D-Alanine metabolism in Streptococcus agalactiae NEM316
Subsystem of 211110.3 (emmamglass/PATHGENN), a genome-scale metabolic model of Streptococcus agalactiae NEM316. It holds 3 reactions and 5 genes.
The model file names no subsystems; reactions are grouped by the subsystem or pathway that their identifiers have in BiGG, VMH, KEGG or MetaCyc, so a group may be only a fragment of its pathway.
Identifiers like clw:CLAC_02295 are KEGG genes, often of other species, which seem to stand in for this genome's matching genes.

reaction | equation | compartment | EC | gene rule | PMID
ALAR | L-Alanine <=> D-Alanine | cytosol | 5.1.1.1 | clw:CLAC_02295 or sag:SAG1684 | -
D-Alanine:poly(ribitol phosphate) ligase (AMP-forming) | D-Alanine + (Ribitol phosphate)n + ATP <=> O-D-Alanyl-poly(ribitol phosphate) + PPi + AMP + H+ | cytosol | 6.1.1.13 | sag:SAG1788 or san:gbs1833 | -
ALAALAr | ATP + 2 D-Alanine => ADP + Phosphate + H+ + Ala-Ala | cytosol | 6.3.2.4 | sag:SAG0767 | -